24_shewanella_putrefaciens_gca_900457125 (hariszaf/metabolic_toy_model): Exchange and demand reactions
Organism: an organism or community that the file does not name
85 reactions.

Boundary reactions, extracellular, both ways: H+; Fumarate; Succinate; Pb; PPi; Putrescine; Salicin; L-Proline; Na+; Cd2+; Cbl; Inosine; GLUM; D-Fructose; H2O; L-Glutamate; Cytidine; Ca2+; Cu2+; Thymidine; D-Mannitol; (R)-3-Hydroxybutanoate; NH3; Ni2+; Maltose; K+; Nicotinamide ribonucleotide; Phosphate; Deoxyadenosine; Zn2+; Uridine; Palmitate; Deoxycytidine; Sucrose; Dulcose; Spermidine; PAN; Carnitine; L-Aspartate; N-Acetyl-D-glucosamine; L-Alanine; Ursin; Sorbitol; Heme; D-Alanine; D-Mannose; Fe2+; Acetoacetate; Butyrate; L-Lactate; Ornithine; BET; L-Tryptophan; Formate; Sulfate; Myristic acid; Co2+; Guanosine; Hg2+; D-Malate; D-Glucose; TRHL; HYXN; Mg; L-Tyrosine; Vitamin B12; Choline; Uracil; ocdca; gamma-butyrobetaine; L-Lysine; Adenine; tungstate; Calomide; fe3; O2; Methanol; CO2; Enterobactin; Fe-enterochlin.
Boundary reactions, cytosol, leaves the system: S-Adenosyl-4-methylthio-2-oxobutanoate; Biomass; glycogen(n-1); 5'-Deoxyadenosine; p-Cresol.